EMBL GEMs Thermus scotoductus SA 01: Reactions with no subsystem
Organism: Thermus scotoductus SA 01
14 reactions and 11 genes.

- LL-2,6-Diaminoheptanedioate + 2-Oxoglutarate => L-Glutamate + H+ + H2O + 2,3,4,5-Tetrahydrodipicolinate in the cytosol. LL-diaminopimelate aminotransferase (EC 2.6.1.83), no gene assigned.
- 0.000215957 10-Formyltetrahydrofolate + 0.497466 L-Alanine + 0.000215957 S-Adenosyl-L-methionine + 0.286451 L-Arginine + 0.233442 L-Asparagine + 0.233442 L-Aspartate + 52.4155 ATP + 0.00504062 Calcium + 0.00504062 Chloride + 0.000557809 Coenzyme A + 9.68419e-05 Co2+ + 0.129292 CTP + 0.000686609 Cu2+ + 0.0886878 L-Cysteine + 0.0253397 DATP + 0.0261638 DCTP + 0.0261638 DGTP + 0.0253397 DTTP + 0.000215957 Flavin adenine dinucleotide oxidized + 0.00650293 Fe2+ + 0.00756142 Fe3+ + 0.254849 L-Glutamine + 0.254849 L-Glutamate + 0.59329 Glycine + 0.208303 GTP + 47.0666 H2O + 0.0917461 L-Histidine + 0.281354 L-Isoleucine + 0.189029 Potassium + 0.436303 L-Leucine + 0.332324 L-Lysine + 0.148832 L-Methionine + 0.00840103 Magnesium + 0.000215957 5,10-Methylenetetrahydrofolate + 0.000669178 Mn2+ + 9.68419e-05 Menaquinol 8 + 0.00177318 Nicotinamide adenine dinucleotide + 0.000432883 Nicotinamide adenine dinucleotide phosphate + 0.179414 L-Phenylalanine + 0.214074 L-Proline + 0.000215957 Pyridoxal 5'-phosphate + 0.000215957 Riboflavin + 0.208977 L-Serine + 0.004201 Sulfate + 0.000215957 5,6,7,8-Tetrahydrofolate + 0.000215957 Thiamine diphosphate + 0.245675 L-Threonine + 0.0550478 L-Tryptophan + 0.133541 L-Tyrosine + 0.0968419 Undecaprenyl-diphospho-N-acetylmuramoyl-(N-acetylglucosamine)-L-ala-D-glu-meso-2,6-diaminopimeloyl-D-ala-D-ala + 0.139553 UTP + 0.409798 L-Valine + 0.000330231 Zinc => 52.2462 ADP + 52.2462 H+ + 52.242 Phosphate + 0.749462 Diphosphate in the cytosol. Biomass reaction, no gene assigned.
- (S)-3-Hydroxydodecanoyl-CoA <=> H2O + Trans Dodec 2 enoyl CoA in the cytosol. 3 hydroxyacyl CoA dehydratase  3 hydroxydodecanoyl CoA, encoded by WP_015716466.1.
- Acetoacetyl-CoA + H+ + Nicotinamide adenine dinucleotide - reduced <=> Nicotinamide adenine dinucleotide + S 3 Hydroxybutyryl CoA in the cytosol. 3 hydroxyacyl CoA dehydrogenase  acetoacetyl CoA, encoded by WP_015716710.1 or WP_015717213.1.
- S 3 Hydroxybutyryl CoA <=> Crotonoyl-CoA + H2O in the cytosol. 3 hydroxyacyl CoA dehydratase  3 hydroxybutanoyl CoA, encoded by WP_015716466.1.
- 5-Formamido-1-(5-phospho-D-ribosyl)imidazole-4-carboxamide => H2O + IMP in the cytosol. IMP cyclohydrolase (EC 3.5.4.10), encoded by WP_041438234.1.
- (S)-2-Acetolactate + H+ + Nicotinamide adenine dinucleotide phosphate - reduced => (R)-2,3-Dihydroxy-3-methylbutanoate + Nicotinamide adenine dinucleotide phosphate in the cytosol. Acetohydroxy acid isomeroreductase (EC 1.1.1.86), encoded by WP_015716746.1.
- Nicotinate D-ribonucleotide + Diphosphate <=> H+ + Nicotinate + 5-Phospho-alpha-D-ribose 1-diphosphate in the cytosol. Nicotinate phosphoribosyltransferase, encoded by WP_015717293.1.
- H2O + 2-Oxopent-4-enoate => 4-Hydroxy-2-oxopentanoate in the cytosol. OP4ENH3 (EC 4.2.1.80), encoded by WP_015717058.1.
- 4-Hydroxy-2-oxopentanoate => Acetaldehyde + Pyruvate in the cytosol. HOPNTAL3 (EC 4.1.3.39), encoded by WP_015717054.1.
- Acetaldehyde + H2O + Ferredoxin (oxidized form 4:2) => Acetate + 3 H+ + Ferredoxin (reduced form 4:2) in the cytosol. Acetaldehyde:ferredoxin oxidoreductase, encoded by WP_015715991.1.
- H+ + Nicotinamide adenine dinucleotide - reduced + Ammonium + Pyruvate => L-Alanine + H2O + Nicotinamide adenine dinucleotide in the cytosol. L-alanine dehydrogenase (EC 1.4.1.1), encoded by WP_015718118.1.
- 3-Phospho-D-glycerate <=> D-Glycerate 2-phosphate in the cytosol. Phosphoglycerate mutase (EC 5.4.2.12), encoded by WP_015716085.1.
- 2 Reduced glutathione + S-Sulfo-L-cysteine <=> L-Cysteine + Oxidized glutathione + H+ + Sulfite in the cytosol. SCYSSL, no gene assigned.

Genes: WP_015718118.1, WP_015715991.1, WP_015716466.1, WP_015716710.1, WP_015717213.1, WP_015717054.1, WP_041438234.1, WP_015716746.1, WP_015717293.1, WP_015717058.1, WP_015716085.1